# Biosynthesis of secondary metabolites - Gemmatimonas aurantiaca (part 1 of 2)
KEGG pathway gau01110
Organism: Gemmatimonas aurantiaca (Prokaryotes > Bacteria > Gemmatimonadota > Gemmatimonas)
Genes are placed on KEGG's reference pathway by orthology. The organism may not use every step.
Class: Pathway map

## Histidine biosynthesis, PRPP => histidine (module M00026, complete in this genome)
(1) 5-Phospho-alpha-D-ribose 1-diphosphate <=> 1-(5-Phospho-D-ribosyl)-ATP. 1-(5-Phospho-D-ribosyl)-ATP + Diphosphate <=> ATP + 5-Phospho-alpha-D-ribose 1-diphosphate (R01071, EC 2.4.2.17). Catalysed by ATP phosphoribosyltransferase: hisG (GAU_0140).
(2) 1-(5-Phospho-D-ribosyl)-ATP <=> Phosphoribosyl-AMP. 1-(5-Phospho-D-ribosyl)-ATP + H2O <=> Phosphoribosyl-AMP + Diphosphate (R04035, EC 3.6.1.31). Catalysed by phosphoribosyl-AMP cyclohydrolase / phosphoribosyl-ATP pyrophosphohydrolase: hisI (GAU_0133).
(3) Phosphoribosyl-AMP <=> 5-(5-Phospho-D-ribosylaminoformimino)-1-(5-phosphoribosyl)-imidazole-4-carboxamide. Phosphoribosyl-AMP + H2O <=> 5-(5-Phospho-D-ribosylaminoformimino)-1-(5-phosphoribosyl)-imidazole-4-carboxamide (R04037, EC 3.5.4.19). Catalysed by phosphoribosyl-AMP cyclohydrolase / phosphoribosyl-ATP pyrophosphohydrolase: hisI.
(4) 5-(5-Phospho-D-ribosylaminoformimino)-1-(5-phosphoribosyl)-imidazole-4-carboxamide <=> N-(5'-Phospho-D-1'-ribulosylformimino)-5-amino-1-(5''-phospho-D-ribosyl)-4-imidazolecarboxamide (R04640, EC 5.3.1.16). Catalysed by phosphoribosylformimino-5-aminoimidazole carboxamide ribotide isomerase: hisA (GAU_0137).
(5) N-(5'-Phospho-D-1'-ribulosylformimino)-5-amino-1-(5''-phospho-D-ribosyl)-4-imidazolecarboxamide <=> D-erythro-1-(Imidazol-4-yl)glycerol 3-phosphate. N-(5'-Phospho-D-1'-ribulosylformimino)-5-amino-1-(5''-phospho-D-ribosyl)-4-imidazolecarboxamide + L-Glutamine <=> D-erythro-1-(Imidazol-4-yl)glycerol 3-phosphate + 1-(5'-Phosphoribosyl)-5-amino-4-imidazolecarboxamide + L-Glutamate (R04558, EC 4.3.2.10). Catalysed by imidazole glycerol-phosphate synthase subunit HisF: hisF (GAU_0135); imidazole glycerol-phosphate synthase subunit HisH: hisH (GAU_0138).
(6) D-erythro-1-(Imidazol-4-yl)glycerol 3-phosphate <=> 3-(Imidazol-4-yl)-2-oxopropyl phosphate. D-erythro-1-(Imidazol-4-yl)glycerol 3-phosphate <=> 3-(Imidazol-4-yl)-2-oxopropyl phosphate + H2O (R03457, EC 4.2.1.19). Catalysed by imidazoleglycerol-phosphate dehydratase: hisB (GAU_0136).
(7) 3-(Imidazol-4-yl)-2-oxopropyl phosphate <=> L-Histidinol phosphate. L-Histidinol phosphate + 2-Oxoglutarate <=> 3-(Imidazol-4-yl)-2-oxopropyl phosphate + L-Glutamate (R03243, EC 2.6.1.9). Catalysed by histidinol-phosphate aminotransferase: GAU_3800.
(8) L-Histidinol phosphate <=> L-Histidinol. L-Histidinol phosphate + H2O <=> L-Histidinol + Orthophosphate (R03013, EC 3.1.3.15). Catalysed by histidinol-phosphatase: hisN (GAU_0134).
(9) L-Histidinol <=> L-Histidinal. L-Histidinol + NAD+ <=> L-Histidinal + NADH + H+ (R03012, EC 1.1.1.23). Catalysed by histidinol dehydrogenase: hisD (GAU_0139).
(10) L-Histidinal <=> L-Histidine. L-Histidinal + H2O + NAD+ <=> L-Histidine + NADH + H+ (R01163, EC 1.1.1.23). Catalysed by histidinol dehydrogenase: hisD.

## Heme biosynthesis, plants and bacteria, glutamate => heme (module M00121, complete in this genome)
(1) L-Glutamate <=> L-Glutamyl-tRNA(Glu). tRNA(Glu) + L-Glutamate + ATP <=> L-Glutamyl-tRNA(Glu) + Diphosphate + AMP (R05578, EC 6.1.1.17). Catalysed by glutamyl-tRNA synthetase: gltX (GAU_1259).
(2) L-Glutamyl-tRNA(Glu) <=> (S)-4-Amino-5-oxopentanoate. L-Glutamyl-tRNA(Glu) + NADPH + H+ <=> (S)-4-Amino-5-oxopentanoate + tRNA(Glu) + NADP+ (R04109, EC 1.2.1.70). Catalysed by glutamyl-tRNA reductase: hemA (GAU_2782).
(3) (S)-4-Amino-5-oxopentanoate <=> 5-Aminolevulinate. 5-Aminolevulinate <=> (S)-4-Amino-5-oxopentanoate (R02272, EC 5.4.3.8). Catalysed by glutamate-1-semialdehyde 2,1-aminomutase: hemL (GAU_1175), GAU_2040.
(4) 5-Aminolevulinate <=> Porphobilinogen. 2 5-Aminolevulinate <=> Porphobilinogen + 2 H2O (R00036, EC 4.2.1.24). Catalysed by porphobilinogen synthase: hemB (GAU_2593).
(5) Porphobilinogen <=> Hydroxymethylbilane. 4 Porphobilinogen + H2O <=> Hydroxymethylbilane + 4 Ammonia (R00084, EC 2.5.1.61). Catalysed by hydroxymethylbilane synthase: hemC (GAU_2594).
(6) Hydroxymethylbilane <=> Uroporphyrinogen III. Hydroxymethylbilane <=> Uroporphyrinogen III + H2O (R03165, EC 4.2.1.75). Catalysed by uroporphyrinogen-III synthase: hemD (GAU_2595).
(7) Uroporphyrinogen III <=> Coproporphyrinogen III. Uroporphyrinogen III <=> Coproporphyrinogen III + 4 CO2 (R03197, EC 4.1.1.37). Catalysed by uroporphyrinogen decarboxylase: hemE (GAU_1137).
(8) Coproporphyrinogen III <=> Protoporphyrinogen IX. Coproporphyrinogen III + Oxygen <=> Protoporphyrinogen IX + 2 CO2 + 2 H2O (R03220, EC 1.3.3.3). Catalysed by coproporphyrinogen III oxidase: hemF (GAU_1136). Alternatively: Coproporphyrinogen III + 2 S-Adenosyl-L-methionine <=> Protoporphyrinogen IX + 2 CO2 + 2 L-Methionine + 2 5'-Deoxyadenosine (R06895, EC 1.3.98.3). Catalysed by oxygen-independent coproporphyrinogen III oxidase: hemN (GAU_3848).
(9) Protoporphyrinogen IX => Protoporphyrin. Protoporphyrinogen IX + 3 Acceptor <=> Protoporphyrin + 3 Reduced acceptor (R12605, EC 1.3.99.-). Catalysed by protoporphyrinogen IX oxidase: GAU_3849.
(10) Protoporphyrin <=> Heme. Protoporphyrin + Fe2+ <=> Heme + 2 H+ (R00310, EC 4.98.1.1). Catalysed by protoporphyrin/coproporphyrin ferrochelatase: hemH (GAU_2783).

## Lysine biosynthesis, DAP aminotransferase pathway, aspartate => lysine (module M00527, complete in this genome)
(1) L-Aspartate <=> 4-Phospho-L-aspartate. ATP + L-Aspartate <=> ADP + 4-Phospho-L-aspartate (R00480, EC 2.7.2.4). Catalysed by aspartate kinase: GAU_1794; bifunctional aspartokinase / homoserine dehydrogenase 1: GAU_1367.
(2) 4-Phospho-L-aspartate <=> L-Aspartate 4-semialdehyde. L-Aspartate 4-semialdehyde + Orthophosphate + NADP+ <=> 4-Phospho-L-aspartate + NADPH + H+ (R02291, EC 1.2.1.11). Catalysed by aspartate-semialdehyde dehydrogenase: asd (GAU_1795).
(3) L-Aspartate 4-semialdehyde <=> (2S,4S)-4-Hydroxy-2,3,4,5-tetrahydrodipicolinate. L-Aspartate 4-semialdehyde + Pyruvate <=> (2S,4S)-4-Hydroxy-2,3,4,5-tetrahydrodipicolinate + H2O (R10147, EC 4.3.3.7). Catalysed by 4-hydroxy-tetrahydrodipicolinate synthase: dapA (GAU_1792).
(4) (2S,4S)-4-Hydroxy-2,3,4,5-tetrahydrodipicolinate <=> 2,3,4,5-Tetrahydrodipicolinate. 2,3,4,5-Tetrahydrodipicolinate + NAD+ + H2O <=> (2S,4S)-4-Hydroxy-2,3,4,5-tetrahydrodipicolinate + NADH + H+ (R04198, EC 1.17.1.8). Catalysed by 4-hydroxy-tetrahydrodipicolinate reductase: dapB (GAU_1793). Alternatively: 2,3,4,5-Tetrahydrodipicolinate + NADP+ + H2O <=> (2S,4S)-4-Hydroxy-2,3,4,5-tetrahydrodipicolinate + NADPH + H+ (R04199, EC 1.17.1.8). Catalysed by 4-hydroxy-tetrahydrodipicolinate reductase: dapB.
(5) 2,3,4,5-Tetrahydrodipicolinate <=> LL-2,6-Diaminoheptanedioate. LL-2,6-Diaminoheptanedioate + 2-Oxoglutarate <=> 2,3,4,5-Tetrahydrodipicolinate + L-Glutamate + H2O (R07613, EC 2.6.1.83). Catalysed by LL-diaminopimelate aminotransferase: GAU_0926, GAU_2121.
(6) LL-2,6-Diaminoheptanedioate <=> meso-2,6-Diaminoheptanedioate (R02735, EC 5.1.1.7). Catalysed by diaminopimelate epimerase: dapE (GAU_1611).
(7) meso-2,6-Diaminoheptanedioate <=> L-Lysine. meso-2,6-Diaminoheptanedioate <=> L-Lysine + CO2 (R00451, EC 4.1.1.20). Catalysed by diaminopimelate decarboxylase: lysA (GAU_1752).

## Tryptophan biosynthesis, chorismate => tryptophan (module M00023, complete in this genome)
(1) Chorismate <=> Anthranilate. Chorismate + Ammonia <=> Anthranilate + Pyruvate + H2O (R00985, EC 4.1.3.27). Catalysed by anthranilate synthase component I: trpE (GAU_2416); anthranilate synthase component II: trpG (GAU_1628). Alternatively: Chorismate + L-Glutamine <=> Anthranilate + Pyruvate + L-Glutamate (R00986, EC 4.1.3.27). Catalysed by anthranilate synthase component I: trpE; anthranilate synthase component II: trpG.
(2) Anthranilate <=> N-(5-Phospho-D-ribosyl)anthranilate. N-(5-Phospho-D-ribosyl)anthranilate + Diphosphate <=> Anthranilate + 5-Phospho-alpha-D-ribose 1-diphosphate (R01073, EC 2.4.2.18). Catalysed by anthranilate phosphoribosyltransferase: trpD (GAU_1727).
(3) N-(5-Phospho-D-ribosyl)anthranilate <=> 1-(2-Carboxyphenylamino)-1-deoxy-D-ribulose 5-phosphate (R03509, EC 5.3.1.24). Catalysed by phosphoribosylanthranilate isomerase: trpF (GAU_1724).
(4) 1-(2-Carboxyphenylamino)-1-deoxy-D-ribulose 5-phosphate <=> Indoleglycerol phosphate. 1-(2-Carboxyphenylamino)-1-deoxy-D-ribulose 5-phosphate <=> Indoleglycerol phosphate + CO2 + H2O (R03508, EC 4.1.1.48). Catalysed by indole-3-glycerol phosphate synthase: trpC (GAU_1725).
(5) Indoleglycerol phosphate <=> L-Tryptophan. L-Serine + Indoleglycerol phosphate <=> L-Tryptophan + D-Glyceraldehyde 3-phosphate + H2O (R02722, EC 4.2.1.20). Catalysed by tryptophan synthase alpha chain: trpA (GAU_1720); tryptophan synthase beta chain: trpB (GAU_1723).

## Lycopene biosynthesis, geranylgeranyl-PP => lycopene (module M00097, complete in this genome)
(1) Geranylgeranyl diphosphate <=> Prephytoene diphosphate. 2 Geranylgeranyl diphosphate <=> Diphosphate + Prephytoene diphosphate (R02065, EC 2.5.1.32). Catalysed by 15-cis-phytoene synthase: pys (GAU_2406).
(2) Prephytoene diphosphate <=> 15-cis-Phytoene. Prephytoene diphosphate <=> Diphosphate + 15-cis-Phytoene (R04218, EC 2.5.1.32). Catalysed by 15-cis-phytoene synthase: pys.
(3) 15-cis-Phytoene <=> 15,9'-dicis-Phytofluene. Reaction R09653. No gene is listed for this step.
(4) 15,9'-dicis-Phytofluene <=> 9,15,9'-tricis-zeta-Carotene. Reaction R09654. No gene is listed for this step.
(5) 9,15,9'-tricis-zeta-Carotene <=> 9,9'-dicis-zeta-Carotene. Reaction R09655. No gene is listed for this step.
(6) 9,9'-dicis-zeta-Carotene <=> 7,9,9'-tricis-Neurosporene. Reaction R09656. No gene is listed for this step.
(7) 7,9,9'-tricis-Neurosporene <=> 7,9,7',9'-tetracis-Lycopene. Reaction R09658. No gene is listed for this step.
(8) 7,9,7',9'-tetracis-Lycopene <=> Lycopene. Reaction R07512. No gene is listed for this step.
(9) From the product of step 2: 15-cis-Phytoene <=> all-trans-Phytofluene. 15-cis-Phytoene + Acceptor <=> all-trans-Phytofluene + Reduced acceptor (R09692, EC 1.3.99.28, 1.3.99.29, 1.3.99.31). Catalysed by phytoene desaturase: crtI (GAU_2408).
(10) all-trans-Phytofluene <=> all-trans-zeta-Carotene. all-trans-Phytofluene + Acceptor <=> all-trans-zeta-Carotene + Reduced acceptor (R04787, EC 1.3.99.28, 1.3.99.29, 1.3.99.31). Catalysed by phytoene desaturase: crtI.
(11) all-trans-zeta-Carotene <=> all-trans-Neurosporene. all-trans-zeta-Carotene + Reduced acceptor + Oxygen <=> all-trans-Neurosporene + 2 H2O + Acceptor (R04798, EC 1.3.99.26, 1.3.99.28, 1.3.99.31). Catalysed by phytoene desaturase: crtI.
(12) all-trans-Neurosporene <=> Lycopene. all-trans-Neurosporene + Reduced acceptor + Oxygen <=> Lycopene + Acceptor + 2 H2O (R04800, EC 1.3.99.26, 1.3.99.31). Catalysed by phytoene desaturase: crtI.

## Phenylalanine biosynthesis, chorismate => phenylpyruvate => phenylalanine (module M00024, complete in this genome)
(1) Chorismate <=> Prephenate (R01715, EC 5.4.99.5). Catalysed by chorismate mutase / prephenate dehydrogenase: tyrA (GAU_1460).
(2) Prephenate <=> Phenylpyruvate. Prephenate <=> Phenylpyruvate + H2O + CO2 (R01373, EC 4.2.1.51). Catalysed by prephenate dehydratase: pheA (GAU_3846).
(3) Phenylpyruvate <=> L-Phenylalanine. L-Phenylalanine + 2-Oxoglutarate <=> Phenylpyruvate + L-Glutamate (R00694, EC 2.6.1.1, 2.6.1.57, 2.6.1.9). Catalysed by aspartate aminotransferase: aspC (GAU_0770); histidinol-phosphate aminotransferase: GAU_3800; aromatic-amino-acid transaminase: GAU_0051.

## Cysteine biosynthesis, serine => cysteine (module M00021, complete in this genome)
(1) L-Serine <=> O-Acetyl-L-serine. L-Serine + Acetyl-CoA <=> O-Acetyl-L-serine + CoA (R00586, EC 2.3.1.30). Catalysed by serine O-acetyltransferase: cysE (GAU_0284).
(2) O-Acetyl-L-serine + Hydrogen sulfide <=> L-Cysteine. O-Acetyl-L-serine + Hydrogen sulfide <=> L-Cysteine + Acetate (R00897, EC 2.5.1.47). Catalysed by cysteine synthase: cysK (GAU_0285).

## Riboflavin biosynthesis, plants and bacteria, GTP => riboflavin/FMN/FAD (module M00125, partly present)
(1) GTP <=> 2,5-Diamino-6-(5-phospho-D-ribosylamino)pyrimidin-4(3H)-one. GTP + 4 H2O <=> Formate + 2,5-Diamino-6-(5-phospho-D-ribosylamino)pyrimidin-4(3H)-one + 2 Orthophosphate (R00425, EC 3.5.4.25). Catalysed by 3,4-dihydroxy 2-butanone 4-phosphate synthase / GTP cyclohydrolase II: ribBA (GAU_1473).
(2) 2,5-Diamino-6-(5-phospho-D-ribosylamino)pyrimidin-4(3H)-one <=> 5-Amino-6-(5'-phosphoribosylamino)uracil. 2,5-Diamino-6-(5-phospho-D-ribosylamino)pyrimidin-4(3H)-one + H2O <=> 5-Amino-6-(5'-phosphoribosylamino)uracil + Ammonia (R03459, EC 3.5.4.26). Catalysed by diaminohydroxyphosphoribosylaminopyrimidine deaminase / 5-amino-6-(5-phosphoribosylamino)uracil reductase: ribD (GAU_1471).
(3) 5-Amino-6-(5'-phosphoribosylamino)uracil <=> 5-Amino-6-(5'-phospho-D-ribitylamino)uracil. 5-Amino-6-(5'-phospho-D-ribitylamino)uracil + NADP+ <=> 5-Amino-6-(5'-phosphoribosylamino)uracil + NADPH + H+ (R03458, EC 1.1.1.193). Catalysed by diaminohydroxyphosphoribosylaminopyrimidine deaminase / 5-amino-6-(5-phosphoribosylamino)uracil reductase: ribD.
(4) 5-Amino-6-(5'-phospho-D-ribitylamino)uracil <=> 5-Amino-6-(1-D-ribitylamino)uracil. Reaction R07280. No gene is listed for this step.
(5) New starting compound: D-Ribulose 5-phosphate <=> L-3,4-Dihydroxybutan-2-one 4-phosphate. D-Ribulose 5-phosphate <=> L-3,4-Dihydroxybutan-2-one 4-phosphate + Formate (R07281, EC 4.1.99.12). Catalysed by 3,4-dihydroxy 2-butanone 4-phosphate synthase / GTP cyclohydrolase II: ribBA.
(6) 5-Amino-6-(1-D-ribitylamino)uracil + L-3,4-Dihydroxybutan-2-one 4-phosphate <=> 6,7-Dimethyl-8-(D-ribityl)lumazine. 5-Amino-6-(1-D-ribitylamino)uracil + L-3,4-Dihydroxybutan-2-one 4-phosphate <=> 6,7-Dimethyl-8-(D-ribityl)lumazine + 2 H2O + Orthophosphate (R04457, EC 2.5.1.78). Catalysed by 6,7-dimethyl-8-ribityllumazine synthase: ribH (GAU_1474).
(7) 6,7-Dimethyl-8-(D-ribityl)lumazine <=> Riboflavin. 2 6,7-Dimethyl-8-(D-ribityl)lumazine <=> Riboflavin + 5-Amino-6-(1-D-ribitylamino)uracil (R00066, EC 2.5.1.9). Catalysed by riboflavin synthase: ribE (GAU_1472).
(8) Riboflavin <=> FMN. ATP + Riboflavin <=> ADP + FMN (R00549, EC 2.7.1.26). Catalysed by riboflavin kinase / FMN adenylyltransferase: ribF (GAU_1559).
(9) FMN <=> FAD. ATP + FMN <=> Diphosphate + FAD (R00161, EC 2.7.7.2). Catalysed by riboflavin kinase / FMN adenylyltransferase: ribF.

## C5 isoprenoid biosynthesis, non-mevalonate pathway (module M00096, partly present)
(1) D-Glyceraldehyde 3-phosphate + Pyruvate <=> 1-Deoxy-D-xylulose 5-phosphate. Pyruvate + D-Glyceraldehyde 3-phosphate <=> 1-Deoxy-D-xylulose 5-phosphate + CO2 (R05636, EC 2.2.1.7). Catalysed by 1-deoxy-D-xylulose-5-phosphate synthase: dxs (GAU_1866).
(2) 1-Deoxy-D-xylulose 5-phosphate <=> 2-C-Methyl-D-erythritol 4-phosphate. 2-C-Methyl-D-erythritol 4-phosphate + NADP+ <=> 1-Deoxy-D-xylulose 5-phosphate + NADPH + H+ (R05688, EC 1.1.1.267). Catalysed by 1-deoxy-D-xylulose-5-phosphate reductoisomerase: dxr (GAU_1770).
(3) 2-C-Methyl-D-erythritol 4-phosphate <=> 4-(Cytidine 5'-diphospho)-2-C-methyl-D-erythritol. 2-C-Methyl-D-erythritol 4-phosphate + CTP <=> 4-(Cytidine 5'-diphospho)-2-C-methyl-D-erythritol + Diphosphate (R05633, EC 2.7.7.60). Catalysed by 2-C-methyl-D-erythritol 4-phosphate cytidylyltransferase: ispD (GAU_1684).
(4) 4-(Cytidine 5'-diphospho)-2-C-methyl-D-erythritol <=> 2-Phospho-4-(cytidine 5'-diphospho)-2-C-methyl-D-erythritol. 4-(Cytidine 5'-diphospho)-2-C-methyl-D-erythritol + ATP <=> 2-Phospho-4-(cytidine 5'-diphospho)-2-C-methyl-D-erythritol + ADP (R05634, EC 2.7.1.148). Catalysed by 4-diphosphocytidyl-2-C-methyl-D-erythritol kinase: ispE (GAU_1244).
(5) 2-Phospho-4-(cytidine 5'-diphospho)-2-C-methyl-D-erythritol <=> 2-C-Methyl-D-erythritol 2,4-cyclodiphosphate. 2-Phospho-4-(cytidine 5'-diphospho)-2-C-methyl-D-erythritol <=> 2-C-Methyl-D-erythritol 2,4-cyclodiphosphate + CMP (R05637, EC 4.6.1.12). Catalysed by 2-C-methyl-D-erythritol 2,4-cyclodiphosphate synthase: ispF (GAU_1631).
(6) 2-C-Methyl-D-erythritol 2,4-cyclodiphosphate <=> 1-Hydroxy-2-methyl-2-butenyl 4-diphosphate. 2-C-Methyl-D-erythritol 2,4-cyclodiphosphate + 2 Reduced ferredoxin <=> 1-Hydroxy-2-methyl-2-butenyl 4-diphosphate + H2O + 2 Oxidized ferredoxin (R08689, EC 1.17.7.1). Catalysed by (E)-4-hydroxy-3-methylbut-2-enyl-diphosphate synthase: ispG (GAU_0148). Alternatively: 1-Hydroxy-2-methyl-2-butenyl 4-diphosphate + H2O + Oxidized flavodoxin <=> 2-C-Methyl-D-erythritol 2,4-cyclodiphosphate + Reduced flavodoxin (R10859, EC 1.17.7.3). Catalysed by (E)-4-hydroxy-3-methylbut-2-enyl-diphosphate synthase: ispG.
(7) 1-Hydroxy-2-methyl-2-butenyl 4-diphosphate <=> Isopentenyl diphosphate. 1-Hydroxy-2-methyl-2-butenyl 4-diphosphate + 2 Reduced ferredoxin + 2 H+ <=> Isopentenyl diphosphate + 2 Oxidized ferredoxin + H2O (R05884, EC 1.17.7.4). Catalysed by 4-hydroxy-3-methylbut-2-en-1-yl diphosphate reductase: ispH (GAU_2758).
(8) Isopentenyl diphosphate <=> Dimethylallyl diphosphate. Reaction R01123. No gene is listed for this step.

## Shikimate pathway, phosphoenolpyruvate + erythrose-4P => chorismate (module M00022, partly present)
(1) Phosphoenolpyruvate + D-Erythrose 4-phosphate <=> 2-Dehydro-3-deoxy-D-arabino-heptonate 7-phosphate. Phosphoenolpyruvate + D-Erythrose 4-phosphate + H2O <=> 2-Dehydro-3-deoxy-D-arabino-heptonate 7-phosphate + Orthophosphate (R01826, EC 2.5.1.54). Catalysed by 3-deoxy-7-phosphoheptulonate synthase: GAU_3216; 3-deoxy-7-phosphoheptulonate synthase: GAU_1191, GAU_3845.
(2) 2-Dehydro-3-deoxy-D-arabino-heptonate 7-phosphate <=> 3-Dehydroquinate. 2-Dehydro-3-deoxy-D-arabino-heptonate 7-phosphate <=> 3-Dehydroquinate + Orthophosphate (R03083, EC 4.2.3.4). Catalysed by 3-dehydroquinate synthase: aroB (GAU_0603).
(3) 3-Dehydroquinate <=> 3-Dehydroshikimate. 3-Dehydroquinate <=> 3-Dehydroshikimate + H2O (R03084, EC 4.2.1.10). Catalysed by 3-dehydroquinate dehydratase II: aroQ (GAU_1927).
(4) 3-Dehydroshikimate <=> Shikimate. Reaction R02413. No gene is listed for this step.
(5) Shikimate <=> Shikimate 3-phosphate. ATP + Shikimate <=> ADP + Shikimate 3-phosphate (R02412, EC 2.7.1.71). Catalysed by shikimate kinase: aroK (GAU_2511).
(6) Shikimate 3-phosphate <=> 5-O-(1-Carboxyvinyl)-3-phosphoshikimate. Phosphoenolpyruvate + Shikimate 3-phosphate <=> Orthophosphate + 5-O-(1-Carboxyvinyl)-3-phosphoshikimate (R03460, EC 2.5.1.19). Catalysed by 3-phosphoshikimate 1-carboxyvinyltransferase: aroA_cmk (GAU_1790).
(7) 5-O-(1-Carboxyvinyl)-3-phosphoshikimate <=> Chorismate. 5-O-(1-Carboxyvinyl)-3-phosphoshikimate <=> Chorismate + Orthophosphate (R01714, EC 4.2.3.5). Catalysed by chorismate synthase: aroC (GAU_2512).

## Threonine biosynthesis, aspartate => homoserine => threonine (module M00018, partly present)
(1) L-Aspartate <=> 4-Phospho-L-aspartate. Reaction R00480 (GAU_1794, GAU_1367), as in step 1 of module M00527.
(2) 4-Phospho-L-aspartate <=> L-Aspartate 4-semialdehyde. Reaction R02291 (asd), as in step 2 of module M00527.
(3) L-Aspartate 4-semialdehyde <=> L-Homoserine. L-Homoserine + NAD+ <=> L-Aspartate 4-semialdehyde + NADH + H+ (R01773, EC 1.1.1.3). Catalysed by bifunctional aspartokinase / homoserine dehydrogenase 1: GAU_1367. Alternatively: L-Homoserine + NADP+ <=> L-Aspartate 4-semialdehyde + NADPH + H+ (R01775, EC 1.1.1.3). Catalysed by bifunctional aspartokinase / homoserine dehydrogenase 1: GAU_1367.
(4) L-Homoserine <=> O-Phospho-L-homoserine. Reaction R01771. No gene is listed for this step.
(5) O-Phospho-L-homoserine <=> L-Threonine. O-Phospho-L-homoserine + H2O <=> L-Threonine + Orthophosphate (R01466, EC 4.2.3.1). Catalysed by threonine synthase: thrC (GAU_1368), GAU_1599.

## Ornithine-ammonia cycle (module M00978, partly present)
(1) Ammonia <=> L-Glutamine. ATP + L-Glutamate + Ammonia <=> ADP + Orthophosphate + L-Glutamine (R00253, EC 6.3.1.2). Catalysed by glutamine synthetase: glnA (GAU_0202), glnN (GAU_0244).
(2) L-Glutamine <=> Carbamoyl phosphate. 2 ATP + L-Glutamine + HCO3- + H2O <=> 2 ADP + Orthophosphate + L-Glutamate + Carbamoyl phosphate (R00575, EC 6.3.5.5). Catalysed by carbamoyl-phosphate synthase large subunit: carB (GAU_1968); carbamoyl-phosphate synthase small subunit: carA (GAU_1675).
(3) Carbamoyl phosphate <=> L-Citrulline. Carbamoyl phosphate + L-Ornithine <=> Orthophosphate + L-Citrulline (R01398, EC 2.1.3.3). Catalysed by ornithine carbamoyltransferase: argF (GAU_2501).
(4) L-Citrulline <=> N-(L-Arginino)succinate. ATP + L-Citrulline + L-Aspartate <=> AMP + Diphosphate + N-(L-Arginino)succinate (R01954, EC 6.3.4.5). Catalysed by argininosuccinate synthase: argG (GAU_0110).
(5) N-(L-Arginino)succinate <=> L-Arginine. N-(L-Arginino)succinate <=> Fumarate + L-Arginine (R01086, EC 4.3.2.1). Catalysed by argininosuccinate lyase: argH (GAU_0155).
(6) L-Arginine <=> CO2 + Ammonia. Reaction R13308. No gene is listed for this step.

## Glyoxylate cycle (module M00012, partly present)
(1) Acetyl-CoA + Oxaloacetate <=> Citrate. Citrate + CoA <=> Acetyl-CoA + H2O + Oxaloacetate (R00351, EC 2.3.3.1). Catalysed by citrate synthase: gltA (GAU_0571).
(2) Citrate <=> cis-Aconitate. Citrate <=> cis-Aconitate + H2O (R01325, EC 4.2.1.3). Catalysed by aconitate hydratase: citB (GAU_2620).
(3) cis-Aconitate <=> Isocitrate. Isocitrate <=> cis-Aconitate + H2O (R01900, EC 4.2.1.3). Catalysed by aconitate hydratase: citB.
(4) Isocitrate <=> Glyoxylate. Reaction R00479. No gene is listed for this step.
(5) Acetyl-CoA + Glyoxylate => (S)-Malate. Reaction R00472 or R00473 then R10612. No gene is listed for this step.
(6) (S)-Malate <=> Oxaloacetate. (S)-Malate + NAD+ <=> Oxaloacetate + NADH + H+ (R00342, EC 1.1.1.37). Catalysed by malate dehydrogenase: mdh (GAU_1670).

## C10-C20 isoprenoid biosynthesis, bacteria (module M00364, partly present)
(1) Dimethylallyl diphosphate + Isopentenyl diphosphate <=> Geranyl diphosphate. Dimethylallyl diphosphate + Isopentenyl diphosphate <=> Diphosphate + Geranyl diphosphate (R01658, EC 2.5.1.1). Catalysed by geranylgeranyl diphosphate synthase, type II: GAU_1867.
(2) Geranyl diphosphate + Isopentenyl diphosphate <=> trans,trans-Farnesyl diphosphate. Geranyl diphosphate + Isopentenyl diphosphate <=> Diphosphate + trans,trans-Farnesyl diphosphate (R02003, EC 2.5.1.10). Catalysed by geranylgeranyl diphosphate synthase, type II: GAU_1867.
(3) trans,trans-Farnesyl diphosphate + Isopentenyl diphosphate <=> Geranylgeranyl diphosphate. trans,trans-Farnesyl diphosphate + Isopentenyl diphosphate <=> Diphosphate + Geranylgeranyl diphosphate (R02061, EC 2.5.1.29). Catalysed by geranylgeranyl diphosphate synthase, type II: GAU_1867.

## Trehalose biosynthesis, D-glucose-1P => trehalose (module M00565, partly present)
(1) D-Glucose 1-phosphate <=> ADP-glucose. ATP + D-Glucose 1-phosphate <=> Diphosphate + ADP-glucose (R00948, EC 2.7.7.27). Catalysed by glucose-1-phosphate adenylyltransferase: glgC (GAU_3204).
(2) ADP-glucose <=> Amylose. ADP-glucose + Amylose <=> ADP + Amylose (R02421, EC 2.4.1.21). Catalysed by starch synthase: glgA (GAU_1365), glgA (GAU_3203).
(3) Amylose <=> Starch (R02110, EC 2.4.1.18). Catalysed by 1,4-alpha-glucan branching enzyme: glgB (GAU_2710).
(4) Starch <=> Maltodextrin. Reaction R11261. No gene is listed for this step.
(5) Maltodextrin <=> 1-alpha-D-[(1->4)-alpha-D-Glucosyl](n-1)-alpha-D-glucopyranoside. Reaction R01824. No gene is listed for this step.
(6) 1-alpha-D-[(1->4)-alpha-D-Glucosyl](n-1)-alpha-D-glucopyranoside <=> alpha,alpha-Trehalose. Reaction R11256. No gene is listed for this step.

## dTDP-L-Rha biosynthesis, Glc-1P => dTDP-L-Rha (module M00793, partly present)
(1) D-Glucose 1-phosphate <=> dTDP-glucose. dTTP + D-Glucose 1-phosphate <=> Diphosphate + dTDP-glucose (R02328, EC 2.7.7.24). Catalysed by glucose-1-phosphate thymidylyltransferase: GAU_2483, GAU_2485.
(2) dTDP-glucose <=> dTDP-4-oxo-6-deoxy-D-glucose. dTDP-glucose <=> dTDP-4-oxo-6-deoxy-D-glucose + H2O (R06513, EC 4.2.1.46). Catalysed by dTDP-glucose 4,6-dehydratase: rmlB (GAU_0589).
(3) dTDP-4-oxo-6-deoxy-D-glucose <=> dTDP-4-dehydro-beta-L-rhamnose. Reaction R06514. No gene is listed for this step.
(4) dTDP-4-dehydro-beta-L-rhamnose <=> dTDP-L-rhamnose. Reaction R02777. No gene is listed for this step.

## Further reactions
* trans,trans-Farnesyl diphosphate <=> Presqualene diphosphate. 2 trans,trans-Farnesyl diphosphate <=> Diphosphate + Presqualene diphosphate (R00702, EC 2.5.1.21). Catalysed by farnesyl-diphosphate farnesyltransferase: GAU_0461.
* Presqualene diphosphate <=> Squalene. Presqualene diphosphate + NADPH + H+ <=> Diphosphate + Squalene + NADP+ (R02872, EC 2.5.1.21). Catalysed by farnesyl-diphosphate farnesyltransferase: GAU_0461.
* 3-Oxo-OPC8-CoA <=> OPC6-CoA. OPC6-CoA + Acetyl-CoA <=> CoA + 3-Oxo-OPC8-CoA (R07891, EC 2.3.1.16). Catalysed by acetyl-CoA acyltransferase: GAU_2756, fadI (GAU_2857).
* 3-Oxo-OPC6-CoA <=> OPC4-CoA. OPC4-CoA + Acetyl-CoA <=> CoA + 3-Oxo-OPC6-CoA (R07895, EC 2.3.1.16). Catalysed by acetyl-CoA acyltransferase: GAU_2756, fadI.
* 3-Oxo-OPC4-CoA <=> (+)-7-Isojasmonic acid CoA. (+)-7-Isojasmonic acid CoA + Acetyl-CoA <=> CoA + 3-Oxo-OPC4-CoA (R07899, EC 2.3.1.16). Catalysed by acetyl-CoA acyltransferase: GAU_2756, fadI.
* Acetyl-CoA <=> Acetoacetyl-CoA. 2 Acetyl-CoA <=> CoA + Acetoacetyl-CoA (R00238, EC 2.3.1.16, 2.3.1.9). Catalysed by acetyl-CoA C-acetyltransferase: GAU_1289, GAU_3244; acetyl-CoA acyltransferase: GAU_2756, fadI.
* trans-Anhydromevalonate 5-phosphate <=> Isopentenyl phosphate. trans-Anhydromevalonate 5-phosphate <=> Isopentenyl phosphate + CO2 (R12895, EC 4.1.1.126). Catalysed by flavin prenyltransferase: GAU_2438.
* (5S,6S)-6-Amino-5-hydroxycyclohexa-1,3-diene-1-carboxylate <=> (1R,6S)-6-Amino-5-oxocyclohex-2-ene-1-carboxylate (R09707, EC 5.3.3.17). Catalysed by trans-2,3-dihydro-3-hydroxyanthranilate isomerase: GAU_3074.
* Chorismate <=> Isochorismate (R01717, EC 5.4.4.2). Catalysed by isochorismate synthase: GAU_3222.
* (1R,6R)-6-Hydroxy-2-succinylcyclohexa-2,4-diene-1-carboxylate <=> 2-Succinylbenzoate. 2-Succinylbenzoate + H2O <=> (1R,6R)-6-Hydroxy-2-succinylcyclohexa-2,4-diene-1-carboxylate (R04031, EC 4.2.1.113). Catalysed by o-succinylbenzoate synthase: menC (GAU_2030).
* (R)-2,3-Dihydroxy-3-methylbutanoate <=> 3-Methyl-2-oxobutanoic acid. (R)-2,3-Dihydroxy-3-methylbutanoate <=> 3-Methyl-2-oxobutanoic acid + H2O (R04441, EC 4.2.1.9). Catalysed by dihydroxy-acid dehydratase: ilvD (GAU_1349), ilvD (GAU_3189).
* 3-Methyl-2-oxobutanoic acid <=> L-Valine. L-Valine + 2-Oxoglutarate <=> 3-Methyl-2-oxobutanoic acid + L-Glutamate (R01214, EC 2.6.1.42). Catalysed by branched-chain amino acid aminotransferase: ilvE (GAU_3738).
* (R)-2,3-Dihydroxy-3-methylpentanoate <=> (S)-3-Methyl-2-oxopentanoic acid. (R)-2,3-Dihydroxy-3-methylpentanoate <=> (S)-3-Methyl-2-oxopentanoic acid + H2O (R05070, EC 4.2.1.9). Catalysed by dihydroxy-acid dehydratase: ilvD.
* (S)-3-Methyl-2-oxopentanoic acid <=> L-Isoleucine. L-Isoleucine + 2-Oxoglutarate <=> (S)-3-Methyl-2-oxopentanoic acid + L-Glutamate (R02199, EC 2.6.1.42). Catalysed by branched-chain amino acid aminotransferase: ilvE.
* 2-Phosphoglycolate <=> Glycolate. 2-Phosphoglycolate + H2O <=> Glycolate + Orthophosphate (R01334, EC 3.1.3.18). Catalysed by phosphoglycolate phosphatase: GAU_0614.
* Glycolate + Oxygen <=> Glyoxylate + Hydrogen peroxide (R00475, EC 1.1.3.15). Catalysed by glycolate dehydrogenase FAD-linked subunit: GAU_0194, glcD (GAU_0600); glycolate dehydrogenase FAD-binding subunit: glcE (GAU_0599); glycolate dehydrogenase iron-sulfur subunit: glcF (GAU_0598).
* Glyoxylate + L-Glutamate <=> 2-Oxoglutarate + Glycine. Glycine + 2-Oxoglutarate <=> Glyoxylate + L-Glutamate (R00372, EC 2.6.1.44). Catalysed by alanine-glyoxylate transaminase / serine-glyoxylate transaminase / serine-pyruvate transaminase: sgaA (GAU_3795).
* Glycine <=> L-Serine. 5,10-Methylenetetrahydrofolate + Glycine + H2O <=> Tetrahydrofolate + L-Serine (R00945, EC 2.1.2.1). Catalysed by glycine hydroxymethyltransferase: glyA (GAU_1295).
* L-Serine + Glyoxylate <=> Hydroxypyruvate + Glycine (R00588, EC 2.6.1.45). Catalysed by alanine-glyoxylate transaminase / serine-glyoxylate transaminase / serine-pyruvate transaminase: sgaA.
* Glycine <=> Ammonia. Glycine + Tetrahydrofolate + NAD+ <=> 5,10-Methylenetetrahydrofolate + Ammonia + CO2 + NADH + H+ (R01221, EC 1.4.1.27). Catalysed by glycine cleavage system P protein (glycine dehydrogenase): gcvP (GAU_0763); dihydrolipoyl dehydrogenase: lpd (GAU_0476), GAU_0745; glycine cleavage system T protein (aminomethyltransferase): gcvT (GAU_2499); glycine cleavage system H protein: gcvH (GAU_0764).
* Demethylmenaquinol <=> Menaquinol. Demethylmenaquinol + S-Adenosyl-L-methionine <=> Menaquinol + S-Adenosyl-L-homocysteine (R09736, EC 2.1.1.163). Catalysed by demethylmenaquinone methyltransferase / 2-methoxy-6-polyprenyl-1,4-benzoquinol methylase: ubiE (GAU_2441).
* 4-Hydroxybenzoate + all-trans-Polyprenyl diphosphate <=> 4-Hydroxy-3-polyprenylbenzoate. all-trans-Polyprenyl diphosphate + 4-Hydroxybenzoate <=> 4-Hydroxy-3-polyprenylbenzoate + Diphosphate (R05000, EC 2.5.1.39). Catalysed by 4-hydroxybenzoate polyprenyltransferase: ubiA (GAU_2439).
* 4-Hydroxy-3-polyprenylbenzoate <=> 2-Polyprenylphenol. 2-Polyprenylphenol + CO2 <=> 4-Hydroxy-3-polyprenylbenzoate (R04985, EC 4.1.1.98). Catalysed by 4-hydroxy-3-polyprenylbenzoate decarboxylase: ubiD (GAU_2440); flavin prenyltransferase: GAU_2438.
* 2-Methoxy-6-all-trans-polyprenyl-1,4-benzoquinol <=> 5-Methoxy-2-methyl-3-(all-trans-polyprenyl)benzene-1,4-diol. S-Adenosyl-L-methionine + 2-Methoxy-6-all-trans-polyprenyl-1,4-benzoquinol <=> S-Adenosyl-L-homocysteine + 5-Methoxy-2-methyl-3-(all-trans-polyprenyl)benzene-1,4-diol (R09737, EC 2.1.1.201). Catalysed by demethylmenaquinone methyltransferase / 2-methoxy-6-polyprenyl-1,4-benzoquinol methylase: ubiE.
* D-Mannose 6-phosphate <=> D-Mannose 1-phosphate (R01818, EC 5.4.2.8). Catalysed by phosphomannomutase: glmM (GAU_2428); phosphomannomutase / phosphoglucomutase: manB (GAU_1648).
* D-Mannose 1-phosphate <=> GDP-mannose. GTP + D-Mannose 1-phosphate <=> Diphosphate + GDP-mannose (R00885, EC 2.7.7.13). Catalysed by mannose-1-phosphate guanylyltransferase: manC (GAU_1539), GAU_3584.
* Anthranilate <=> Anthraniloyl-CoA. ATP + Anthranilate + CoA <=> AMP + Diphosphate + Anthraniloyl-CoA (R00982, EC 6.2.1.32). Catalysed by 2-aminobenzoate-CoA ligase: GAU_3271.
* Anthraniloyl-CoA <=> 2-Methylquinolin-4-ol. Anthraniloyl-CoA + 2 Malonyl-CoA <=> 2-Methylquinolin-4-ol + 3 CO2 + 3 CoA (R12049, EC 2.3.1.-). Catalysed by acyl carrier protein: GAU_0573, acpP (GAU_1636).
* Indoleglycerol phosphate <=> Indole. Indoleglycerol phosphate <=> Indole + D-Glyceraldehyde 3-phosphate (R02340, EC 4.2.1.20). Catalysed by tryptophan synthase alpha chain: trpA; tryptophan synthase beta chain: trpB.
* L-Methionine <=> S-Adenosyl-L-methionine. Orthophosphate + Diphosphate + S-Adenosyl-L-methionine <=> ATP + L-Methionine + H2O (R00177, EC 2.5.1.6). Catalysed by S-adenosylmethionine synthetase: metK (GAU_1484).
* L-Tryptophan <=> Tryptamine. L-Tryptophan <=> Tryptamine + CO2 (R00685, EC 4.1.1.105, 4.1.1.28). Catalysed by aromatic-L-amino-acid/L-tryptophan decarboxylase: GAU_1957, GAU_3087.
* 2-Dehydropantoate <=> (R)-Pantoate. (R)-Pantoate + NADP+ <=> 2-Dehydropantoate + NADPH + H+ (R02472, EC 1.1.1.169). Catalysed by 2-dehydropantoate 2-reductase: GAU_0116, GAU_0251.
* Prephenate <=> L-Arogenate. Oxaloacetate + L-Arogenate <=> L-Aspartate + Prephenate (R01731, EC 2.6.1.57). Catalysed by aromatic-amino-acid transaminase: GAU_0051.
* L-Arogenate <=> L-Phenylalanine. L-Arogenate <=> L-Phenylalanine + H2O + CO2 (R00691, EC 4.2.1.51). Catalysed by prephenate dehydratase: pheA.
* trans,trans-Farnesyl diphosphate <=> di-trans,poly-cis-Undecaprenyl diphosphate. trans,trans-Farnesyl diphosphate + 8 Isopentenyl diphosphate <=> di-trans,poly-cis-Undecaprenyl diphosphate + 8 Diphosphate (R06447, EC 2.5.1.31). Catalysed by undecaprenyl diphosphate synthase: uppS (GAU_1772), uppS (GAU_3327).
* trans,trans-Farnesyl diphosphate <=> all-trans-Octaprenyl diphosphate. trans,trans-Farnesyl diphosphate + 5 Isopentenyl diphosphate <=> all-trans-Octaprenyl diphosphate + 5 Diphosphate (R09248, EC 2.5.1.90). Catalysed by octaprenyl-diphosphate synthase: GAU_1932.
* Acyl-carrier protein + Malonyl-CoA <=> Malonyl-[acyl-carrier protein]. Malonyl-CoA + Acyl-carrier protein <=> CoA + Malonyl-[acyl-carrier protein] (R01626, EC 2.3.1.39). Catalysed by [acyl-carrier-protein] S-malonyltransferase: fabD (GAU_1638).
* Acetyl-CoA <=> Malonyl-CoA. ATP + Acetyl-CoA + HCO3- <=> ADP + Orthophosphate + Malonyl-CoA (R00742, EC 6.4.1.2). Catalysed by acetyl-CoA carboxylase, biotin carboxylase subunit: GAU_1782, accC (GAU_1923); acetyl-CoA carboxylase carboxyl transferase subunit alpha: accA (GAU_0736); acetyl-CoA carboxylase carboxyl transferase subunit beta: accD (GAU_1756); acetyl-CoA carboxylase biotin carboxyl carrier protein: accB (GAU_1925).
* Acetaldehyde <=> Acetate. Acetaldehyde + NAD+ + H2O <=> Acetate + NADH + H+ (R00710, EC 1.2.1.3). Catalysed by aldehyde dehydrogenase (NAD+): GAU_2061, GAU_3382.
* Acetate <=> Acetyl-CoA. ATP + Acetate + CoA <=> AMP + Diphosphate + Acetyl-CoA (R00235, EC 6.2.1.1). Catalysed by acetyl-CoA synthetase: acs (GAU_2600).
* Propanoyl-CoA + Acetyl-CoA <=> 2-Methylacetoacetyl-CoA. Propanoyl-CoA + Acetyl-CoA <=> CoA + 2-Methylacetoacetyl-CoA (R00927, EC 2.3.1.16). Catalysed by acetyl-CoA acyltransferase: GAU_2756, fadI.
* cis-beta-D-Glucosyl-2-hydroxycinnamate <=> cis-2-Hydroxycinnamate. cis-beta-D-Glucosyl-2-hydroxycinnamate + H2O <=> cis-2-Hydroxycinnamate + D-Glucose (R04998, EC 3.2.1.21). Catalysed by beta-glucosidase: GAU_0937.
* Acetaldehyde <=> Acetate. Acetaldehyde + NADP+ + H2O <=> Acetate + NADPH + H+ (R00711, EC 1.2.1.-). Catalysed by aldehyde dehydrogenase: GAU_3007.
* Malonyl-CoA <=> Dodecanoyl-[acyl-carrier protein]. Malonyl-CoA + Acetyl-CoA <=> Dodecanoyl-[acyl-carrier protein] (R11671). Catalysed by 3-oxoacyl-[acyl-carrier protein] reductase: GAU_0289, GAU_0347, fabG (GAU_1637), GAU_1912, GAU_2097, GAU_3708, GAU_3739; enoyl-[acyl-carrier protein] reductase I: fabI (GAU_3591); [acyl-carrier-protein] S-malonyltransferase: fabD.
* 4-Hydroxybenzoyl-CoA <=> 4-Hydroxybenzoate. 4-Hydroxybenzoyl-CoA + H2O <=> 4-Hydroxybenzoate + CoA (R01301, EC 3.1.2.23). Catalysed by 4-hydroxybenzoyl-CoA thioesterase: GAU_3270.
* L-Aspartate <=> Oxaloacetate. L-Aspartate + 2-Oxoglutarate <=> Oxaloacetate + L-Glutamate (R00355, EC 2.6.1.1). Catalysed by aspartate aminotransferase: aspC.
* Oxaloacetate <=> Phosphoenolpyruvate. ATP + Oxaloacetate <=> ADP + Phosphoenolpyruvate + CO2 (R00341, EC 4.1.1.49). Catalysed by phosphoenolpyruvate carboxykinase (ATP): pckA (GAU_2166).
* Pyruvate <=> Phosphoenolpyruvate. ATP + Pyruvate <=> ADP + Phosphoenolpyruvate (R00200, EC 2.7.1.40). Catalysed by pyruvate kinase: pykA (GAU_1104).
* Pyruvate <=> Acetyl-CoA. Pyruvate + CoA + NAD+ <=> Acetyl-CoA + CO2 + NADH + H+ (R00209, EC 1.2.1.104). Catalysed by pyruvate dehydrogenase E1 component subunit alpha: pdhA (GAU_0750); pyruvate dehydrogenase E1 component subunit beta: pdhB (GAU_0749); dihydrolipoyl dehydrogenase: lpd, GAU_0745; pyruvate dehydrogenase E2 component (dihydrolipoyllysine-residue acetyltransferase): pdhC (GAU_0748), GAU_1993.
* Pyruvate <=> Acetyl-CoA. 2 Reduced ferredoxin + Acetyl-CoA + CO2 + 2 H+ <=> 2 Oxidized ferredoxin + Pyruvate + CoA (R01196, EC 1.2.7.11). Catalysed by 2-oxoglutarate/2-oxoacid ferredoxin oxidoreductase subunit alpha: GAU_2381; 2-oxoglutarate/2-oxoacid ferredoxin oxidoreductase subunit beta: GAU_2382.
